fatty acid beta-oxidation I in an organism or community that the file does not name
Subsystem of filtered-Reactions.tbl (DriesClose/Validation-PaRMMoSaHN), a genome-scale metabolic model of an organism or community that the file does not name. It holds 19 reactions and 2 genes.

reaction | equation | compartment | EC | gene rule | PMID
rxn00598_c0: Succinyl-CoA:acetyl-CoA C-acyltransferase | CoA + 3-Oxoadipyl-CoA => Acetyl-CoA + Succinyl-CoA | cytosol | 2.3.1.9, 2.3.1.16 | HFBJIN_02335 or HFBJIN_18645 | -
rxn00676_c0: acetyl-CoA:propanoyl-CoA 2-C-acetyltransferase | Acetyl-CoA + Propionyl-CoA <=> CoA + 2-Methylacetoacetyl-CoA | cytosol | 2.3.1.9, 2.3.1.16 | HFBJIN_02335 or HFBJIN_18645 | -
rxn00874_c0: butanoyl-CoA:acetyl-CoA C-butanoyltransferase | Acetyl-CoA + Butyryl-CoA <=> CoA + 3-Oxohexanoyl-CoA | cytosol | 2.3.1.9, 2.3.1.16 | HFBJIN_02335 or HFBJIN_18645 | -
rxn02680_c0: Octanoyl-CoA:acetyl-CoA C-acyltransferase | Acetyl-CoA + Octanoyl-CoA <=> CoA + 3-Oxodecanoyl-CoA | cytosol | 2.3.1.9, 2.3.1.16 | HFBJIN_02335 or HFBJIN_18645 | -
rxn02804_c0: myristoyl-CoA:acetylCoA C-myristoyltransferase | Acetyl-CoA + Myristoyl-CoA <=> CoA + 3-Oxopalmitoyl-CoA | cytosol | 2.3.1.9, 2.3.1.16 | HFBJIN_02335 or HFBJIN_18645 | -
rxn03243_c0: Decanoyl-CoA:acetyl-CoA C-acyltransferase | Acetyl-CoA + Decanoyl-CoA <=> CoA + 3-Oxododecanoyl-CoA | cytosol | 2.3.1.9, 2.3.1.16 | HFBJIN_02335 or HFBJIN_18645 | -
rxn03248_c0: Hexanoyl-CoA:acetyl-CoA C-acyltransferase | Acetyl-CoA + Hexanoyl-CoA <=> CoA + 3-Oxooctanoyl-CoA | cytosol | 2.3.1.9, 2.3.1.16 | HFBJIN_02335 or HFBJIN_18645 | -
rxn03796_c0: rxn03796 | CoA + Benzoyl acetyl-CoA <=> H+ + Acetyl-CoA + Benzoyl-CoA | cytosol | 2.3.1.9, 2.3.1.16 | HFBJIN_02335 or HFBJIN_18645 | -
rxn05831_c0: Acyl-CoA:acetyl-CoA C-acyltransferase | Acetyl-CoA + Acyl-CoA <=> CoA + 3-Oxoacyl-CoA | cytosol | 2.3.1.9, 2.3.1.16 | HFBJIN_02335 or HFBJIN_18645 | -
rxn06510_c0: Lauroyl-CoA:acetyl-CoA C-acyltransferase | Acetyl-CoA + Lauroyl-CoA <=> CoA + 3-Oxotetradecanoyl-CoA | cytosol | 2.3.1.9, 2.3.1.16 | HFBJIN_02335 or HFBJIN_18645 | -
rxn07681_c0: rxn07681 | Acetyl-CoA + OPC6-CoA <=> CoA + 3-Oxo-OPC8-CoA | cytosol | 2.3.1.9, 2.3.1.16 | HFBJIN_02335 or HFBJIN_18645 | -
rxn07685_c0: rxn07685 | Acetyl-CoA + OPC4-CoA <=> CoA + 3-Oxo-OPC6-CoA | cytosol | 2.3.1.9, 2.3.1.16 | HFBJIN_02335 or HFBJIN_18645 | -
rxn07689_c0: rxn07689 | Acetyl-CoA + (+)-7-Isojasmonic acid CoA <=> CoA + 3-Oxo-OPC4-CoA | cytosol | 2.3.1.9, 2.3.1.16 | HFBJIN_02335 or HFBJIN_18645 | -
rxn07727_c0: rxn07727 | Acetyl-CoA + (4Z,7Z,10Z,13Z,16Z,19Z)-Docosahexaenoyl-CoA <=> CoA + (6Z,9Z,12Z,15Z,18Z,21Z)-3-Oxotetracosahexa-6,9,12,15,18,21-enoyl-CoA | cytosol | 2.3.1.9, 2.3.1.16 | HFBJIN_02335 or HFBJIN_18645 | -
rxn07743_c0: rxn07743 | Acetyl-CoA + (4Z,7Z,10Z,13Z,16Z)-Docosapentaenoyl-CoA <=> CoA + (6Z,9Z,12Z,15Z,18Z)-3-Oxotetracosapenta-6,9,12,15,18-enoyl-CoA | cytosol | 2.3.1.9, 2.3.1.16 | HFBJIN_02335 or HFBJIN_18645 | -
rxn07880_c0: 7-methyl-3-oxo-6-octenoyl-CoA:acetyl-CoA C-acyltransferase | CoA + 7-Methyl-3-oxo-6-octenoyl-CoA <=> Acetyl-CoA + 5-Methylhex-4-enoyl-CoA | cytosol | 2.3.1.9, 2.3.1.16 | HFBJIN_02335 or HFBJIN_18645 | -
rxn07884_c0: 3-methylcrotonyl-CoA:acetyl-CoA C-acyltransferase | CoA + 5-Methyl-3-oxo-4-hexenoyl-CoA <=> H+ + Acetyl-CoA + Dimethylacryloyl-CoA | cytosol | 2.3.1.9, 2.3.1.16 | HFBJIN_02335 or HFBJIN_18645 | -
rxn03288_c0: acetyl-CoA C-acyltransferase, putative / 3-ketoacyl-CoA thiolase, putative | CoA + 3alpha,7alpha-Dihydroxy-5beta-24-oxocholestanoyl-CoA => Propionyl-CoA + Chenodeoxyglycocholoyl-CoA | cytosol | 2.3.1.9, 2.3.1.16 | HFBJIN_02335 or HFBJIN_18645 | -
rxn08767_c0: 3-ketoacyl-CoA thiolase | CoA + 3-Oxostearoyl-CoA => H+ + Acetyl-CoA + Palmitoyl-CoA | cytosol | 2.3.1.9, 2.3.1.16 | HFBJIN_02335 or HFBJIN_18645 | -

Genes: HFBJIN_02335, HFBJIN_18645